Path2Models BMID000000140514: Butirosin and neomycin biosynthesis
Organism: Exiguobacterium sibiricum (strain DSM 17290 / JCM 13490 / 255-15)
1 reaction and 1 gene.
The model assigns no subsystems; reactions are grouped by the KEGG pathway of their KEGG reaction, so a group may be only a fragment of its pathway. Arrows are two-way because the pipeline did not curate directions.

1. ATP:D-glucose 6-phosphotransferase (MNXR2720_i), EC 2.7.1.1, 2.7.1.2
   H(+) + beta-D-glucose 6-phosphate(2-) + ADP ⇌ ATP + D-glucopyranose  (intracellular)
   Genes: EXIG_RS04705